147206.0 (lanl/friendlyNets): Pantothenate and CoA biosynthesis
Organism: Collinsella stercoris
9 reactions and 6 genes.
The model file names no subsystems; reactions are grouped by the subsystem or pathway that their identifiers have in BiGG, VMH, KEGG or MetaCyc, so a group may be only a fragment of its pathway.

1. CoA:apo-[acyl-carrier-protein] pantetheinephosphotransferase, EC 2.7.8.-, 2.7.8.7
   apo-ACP + CoA <-> Adenosine 3-5-bisphosphate + ACP  (cytosol)
   Genes: acpS

2. ATP:pantothenate 4'-phosphotransferase, EC 2.7.1.33
   PAN + ATP -> ADP + H+ + 4-phosphopantothenate  (cytosol)
   Genes: NQ498_RS06415 or NQ498_RS03700

3. (R)-4'-Phosphopantothenate:L-cysteine ligase, EC 6.3.2.5
   CTP + L-Cysteine + 4-phosphopantothenate -> (R)-4'-Phosphopantothenoyl-L-cysteine + PPi + CMP + 2 H+  (cytosol)
   Genes: coaBC

4. N-[(R)-4'-Phosphopantothenoyl]-L-cysteine carboxy-lyase, EC 4.1.1.36
   H+ + (R)-4'-Phosphopantothenoyl-L-cysteine -> CO2 + Phosphopantetheine  (cytosol)
   Genes: coaBC

5. ATP:pantetheine-4'-phosphate adenylyltransferase, EC 2.7.7.3
   Phosphopantetheine + ATP -> PPi + Dephospho-CoA  (cytosol)
   Genes: coaD

6. ATP:dephospho-CoA 3'-phosphotransferase, EC 2.7.1.24
   Dephospho-CoA + ATP -> ADP + CoA + H+  (cytosol)
   Genes: coaE

7. (R)-4'-Phosphopantothenate:L-cysteine ligase, EC 6.3.2.5, 6.3.2.51
   ATP + L-Cysteine + 4-phosphopantothenate -> PPi + AMP + 2 H+ + (R)-4'-Phosphopantothenoyl-L-cysteine  (cytosol)
   Genes: coaBC

8. ATP:pantothenate 4'-phosphotransferase, EC 2.7.1.33
   N-Pantothenoylcysteine + ATP -> ADP + H+ + (R)-4'-Phosphopantothenoyl-L-cysteine  (cytosol)
   Genes: NQ498_RS06415 or NQ498_RS03700

9. ATP:pantothenate 4'-phosphotransferase, EC 2.7.1.33, 2.7.1.34
   Pantetheine + ATP -> ADP + H+ + Phosphopantetheine  (cytosol)
   Genes: NQ498_RS06415 or NQ498_RS03700

Genes: coaBC, coaE, coaD, acpS, NQ498_RS06415, NQ498_RS03700